Fatty Acid Biosynthesis in an organism or community that the file does not name
Subsystem of 2015_07_31_model (marichards/methanococcus), a genome-scale metabolic model of an organism or community that the file does not name. It holds 13 reactions and 1 gene.

- H + 5-methyl-hexanoyl-ACP + Malonyl-acyl-carrierprotein- → CO2 + ACP + 7-methyl-3-oxo-octanoyl-ACP in the cytosol. 5-methyl-hexanoyl-ACP:malonyl-[acyl-carrier-protein] C-acyltransferase (decarboxylating) (EC 2.3.1.0), encoded by mmp1211.
- H + Malonyl-acyl-carrierprotein- + 2-methylbutyryl-ACP → CO2 + ACP + 4-methyl-3-oxo-hexanoyl-ACP in the cytosol. 4-methyl-3-oxo-hexanoyl-ACP:malonyl-[acyl-carrier-protein] C-acyltransferase (decarboxylating) (EC 2.3.1.0), encoded by mmp1211.
- H + Malonyl-acyl-carrierprotein- + 9-methyl-decanoyl-ACP → CO2 + ACP + 11-methyl-3-oxo-dodecanoyl-ACP in the cytosol. 9-methyl-decanoyl-ACP:malonyl-[acyl-carrier-protein] C-acyltransferase (decarboxylating) (EC 2.3.1.0), encoded by mmp1211.
- H + Malonyl-acyl-carrierprotein- + 12-methyl-tetra-decanoyl-ACP → CO2 + ACP + 14-methyl-3-oxo-hexa-decanoyl-ACP in the cytosol. 12-methyl-tetra-decanoyl-ACP:malonyl-[acyl-carrier-protein] C-acyltransferase (decarboxylating) (EC 2.3.1.0), encoded by mmp1211.
- H + Malonyl-acyl-carrierprotein- + 8-methyl-decanoyl-ACP → CO2 + ACP + 10-methyl-3-oxo-dodecanoyl-ACP in the cytosol. 8-methyl-decanoyl-ACP:malonyl-[acyl-carrier-protein] C-acyltransferase (decarboxylating) (EC 2.3.1.0), encoded by mmp1211.
- H + Malonyl-acyl-carrierprotein- + isovaleryl-ACP → CO2 + ACP + 5-methyl-3-oxo-hexanoyl-ACP in the cytosol. 3-methylbutanoyl-ACP:malonyl-[acyl-carrier-protein] C-acyltransferase (decarboxylating) (EC 2.3.1.0), encoded by mmp1211.
- H + Malonyl-acyl-carrierprotein- + 11-methyl-dodecanoyl-ACP → CO2 + ACP + 13-methyl-3-oxo-tetra-decanoyl-ACP in the cytosol. 11-methyl-dodecanoyl-ACP:malonyl-[acyl-carrier-protein] C-acyltransferase (decarboxylating) (EC 2.3.1.0), encoded by mmp1211.
- H + Malonyl-acyl-carrierprotein- + 13-methyl-tetra-decanoyl-ACP → CO2 + ACP + 15-methyl-3-oxo-hexa-decanoyl-ACP in the cytosol. 13-methyl-tetra-decanoyl-ACP:malonyl-[acyl-carrier-protein] C-acyltransferase (decarboxylating) (EC 2.3.1.0), encoded by mmp1211.
- H + Malonyl-acyl-carrierprotein- + 7-methyl-octanoyl-ACP → CO2 + ACP + 9-methyl-3-oxo-decanoyl-ACP in the cytosol. 7-methyl-octanoyl-ACP:malonyl-[acyl-carrier-protein] C-acyltransferase (decarboxylating) (EC 2.3.1.0), encoded by mmp1211.
- H + Malonyl-acyl-carrierprotein- + 6-methyl-octanoyl-ACP → CO2 + ACP + 8-methyl-3-oxo-decanoyl-ACP in the cytosol. 6-methyl-octanoyl-ACP:malonyl-[acyl-carrier-protein] C-acyltransferase (decarboxylating) (EC 2.3.1.0), encoded by mmp1211.
- CoA + apo-ACP → ACP + Adenosine_3-5-bisphosphate in the cytosol. CoA:apo-[acyl-carrier-protein] pantetheinephosphotransferase (EC 2.7.8.7), no gene assigned.
- H + Malonyl-acyl-carrierprotein- + 10-methyl-dodecanoyl-ACP → CO2 + ACP + 12-methyl-3-oxo-tetra-decanoyl-ACP in the cytosol. 10-methyl-dodecanoyl-ACP:malonyl-[acyl-carrier-protein] C-acyltransferase (decarboxylating) (EC 2.3.1.0), encoded by mmp1211.
- H + Malonyl-acyl-carrierprotein- + 4-methyl-hexanoyl-ACP → CO2 + ACP + 6-methyl-3-oxo-octanoyl-ACP in the cytosol. 4-methyl-hexanoyl-ACP:malonyl-[acyl-carrier-protein] C-acyltransferase (decarboxylating) (EC 2.3.1.0), encoded by mmp1211.